poly(ribitol phosphate) wall teichoic acid biosynthesis II (S. aureus) in an organism or community that the file does not name
Subsystem of filtered-Reactions.tbl (DriesClose/Validation-PaRMMoSaHN), a genome-scale metabolic model of an organism or community that the file does not name. It holds 4 reactions and 2 genes.

- H2O + UDP-N-acetylglucosamine => UDP + N-Acetyl-D-mannosamine in the cytosol. UDP-N-acetyl-D-glucosamine 2-epimerase (EC 5.1.3.14), encoded by EABAIN_06810.
- UDP-N-acetylglucosamine <=> UDP-N-acetyl-D-mannosamine in the cytosol. UDP-N-acetyl-D-glucosamine 2-epimerase (EC 5.1.3.14), encoded by EABAIN_06810.
- H2O + UDP-N-acetyl-D-mannosamine => UDP + N-Acetyl-D-mannosamine in the cytosol. N-acetyl-D-mannosamine N-acetylmannosaminohydrolase (EC 5.1.3.14), encoded by EABAIN_06810.
- UDP-N-acetylglucosamine + Undecaprenylphosphate <=> UMP + Undecaprenyl diphospho N-acetyl-glucosamine in the cytosol. UDP-N-acetyl-D-glucosamine:undecaprenyl-phosphate N-acetyl-D-glucosamine phosphotransferase (EC 2.7.8.33), encoded by EABAIN_09780.

Genes: EABAIN_06810, EABAIN_09780